AGORA2 Streptococcus pneumoniae NP127: Purine synthesis
Organism: Streptococcus pneumoniae NP127
11 reactions and 10 genes.

1. adenylsuccinate lyase, EC 4.3.2.2
   N6-(1,2-Dicarboxyethyl)-AMP ⇌ AMP + Fumarate  (cytosol)
   Genes: SPAR145_RS03920

2. adenylosuccinate lyase, EC 4.3.2.2
   (S)-2-[5-Amino-1-(5-phospho-D-ribosyl)imidazole-4-carboxamido]succinate ⇌ 5-Amino-1-(5-Phospho-D-ribosyl)imidazole-4-carboxamide + Fumarate  (cytosol)
   Genes: SPAR145_RS03920

3. Phosphoribosylaminoimidazolecarboxamide Formyltransferase, EC 2.1.2.3
   10-Formyltetrahydrofolate + 5-Amino-1-(5-Phospho-D-ribosyl)imidazole-4-carboxamide ⇌ 5-Formamido-1-(5-phospho-D-ribosyl)imidazole-4-carboxamide + 5,6,7,8-Tetrahydrofolate  (cytosol)
   Genes: 760886.3.96_12.peg

4. IMP Cyclohydrolase, EC 2.1.2.3, 3.5.4.10
   H2O + IMP ⇌ 5-Formamido-1-(5-phospho-D-ribosyl)imidazole-4-carboxamide  (cytosol)
   Genes: 760886.3.96_12.peg

5. Glutamine Phosphoribosyldiphosphate Amidotransferase, EC 2.4.2.14
   L-glutamine + H2O + 5-Phospho-alpha-D-ribose 1-diphosphate → L-glutamate + Diphosphate + 5-Phospho-beta-D-ribosylamine  (cytosol)
   Genes: 760886.3.92.peg

6. phosphoribosylglycinamide synthetase, EC 6.3.4.13
   ATP + Glycine + 5-Phospho-beta-D-ribosylamine → ADP + N1-(5-Phospho-D-ribosyl)glycinamide + H+ + phosphate  (cytosol)
   Genes: 760886.3.97.peg

7. phosphoribosylglycinamide formyltransferase, irreversible, EC 2.1.2.2
   10-Formyltetrahydrofolate + N1-(5-Phospho-D-ribosyl)glycinamide → N2-Formyl-N1-(5-phospho-D-ribosyl)glycinamide + H+ + 5,6,7,8-Tetrahydrofolate  (cytosol)
   Genes: 760886.3.94_3.peg

8. Phosphoribosylformylglycinamidine Synthase, EC 6.3.5.3
   ATP + N2-Formyl-N1-(5-phospho-D-ribosyl)glycinamide + L-glutamine + H2O → ADP + 2-(Formamido)-N1-(5-phospho-D-ribosyl)acetamidine + L-glutamate + H+ + phosphate  (cytosol)
   Genes: 760886.3.91_5_6.peg or 760886.3.91_5_6.peg

9. phosphoribosylaminoimidazole synthase, EC 6.3.3.1
   ATP + 2-(Formamido)-N1-(5-phospho-D-ribosyl)acetamidine → ADP + 5-amino-1-(5-phospho-D-ribosyl)imidazole + 2 H+ + phosphate  (cytosol)
   Genes: 760886.3.93_8.peg

10. Phosphoribosylaminoimidazole carboxylase, EC 4.1.1.21
   5-amino-1-(5-phospho-D-ribosyl)imidazole + ATP + Bicarbonate → 5-amino-1-(5-phospho-D-ribosyl)imidazole-4-carboxylate + ADP + H+ + phosphate  (cytosol)
   Genes: 760886.3.100_9.peg

11. phosphoribosylaminoimidazolesuccinocarboxamide synthase, EC 6.3.2.6
   5-amino-1-(5-phospho-D-ribosyl)imidazole-4-carboxylate + L-aspartate + ATP → (S)-2-[5-Amino-1-(5-phospho-D-ribosyl)imidazole-4-carboxamido]succinate + ADP + H+ + phosphate  (cytosol)
   Genes: 760886.3.89_10.peg or 760886.3.90_10.peg

Genes: SPAR145_RS03920, 760886.3.96_12.peg, 760886.3.100_9.peg, 760886.3.94_3.peg, 760886.3.92.peg, 760886.3.97.peg, 760886.3.93_8.peg, 760886.3.89_10.peg, 760886.3.90_10.peg, 760886.3.91_5_6.peg